A KEGG organism pathway
Organism: Salmonella enterica subsp. enterica serovar Heidelberg CFSAN002069 (Prokaryotes > Bacteria > Enterobacteria > Salmonella)
The steps and any description are KEGG's general ones. This genome's genes are matched to them by orthology.
Only part of this genome's gene assignments is listed here.

Genes:
- CFSAN002069_02820: isocitrate dehydrogenase [K00031; EC 1.1.1.42]
- CFSAN002069_22745: long-chain fatty acid--CoA ligase [K01897; EC 6.2.1.3]
- nudC (CFSAN002069_11285): NADH pyrophosphatase [K03426; EC 3.6.1.22]
- katE (CFSAN002069_02415): hydroperoxidase II [K03781; EC 1.11.1.6]
- CFSAN002069_01840: superoxide dismutase [K04564; EC 1.15.1.1]
- CFSAN002069_11800: superoxide dismutase [K04564; EC 1.15.1.1]
- CFSAN002069_01800: superoxide dismutase [K04565; EC 1.15.1.1]
- CFSAN002069_03785: superoxide dismutase [K04565; EC 1.15.1.1]

Name of this pathway: Peroxisome - Salmonella enterica subsp. enterica serovar Heidelberg CFSAN002069
KEGG pathway senh04146
Class: Cellular Processes > Transport and catabolism
